One subsystem of SAG_AB141P03_SEED_model (celawson87/reverseEcology), a genome-scale metabolic model of an organism or community that the file does not name: 5 reactions and 5 genes.
The model file names no subsystems; reactions are grouped by the subsystem or pathway that their identifiers have in BiGG, VMH, KEGG or MetaCyc, so a group may be only a fragment of its pathway.

- D-Ribulose5-phosphate ⇌ D-Xylulose5-phosphate in the cytosol_0. D-Ribulose-5-phosphate 3-epimerase (EC 5.1.3.1), encoded by kb|g.236179.CDS.250.
- D-Ribose + ATP ⇌ ADP + ribose-5-phosphate in the cytosol_0. ATP:D-ribose 5-phosphotransferase (EC 2.7.1.15), encoded by kb|g.236179.CDS.173 or kb|g.236179.CDS.113.
- ATP + ribose-5-phosphate ⇌ AMP + PRPP in the cytosol_0. ATP:D-ribose-5-phosphate pyrophosphotransferase (EC 2.7.6.1), encoded by kb|g.236179.CDS.57.
- deoxyribose-5-phosphate + ADP ⇌ ATP + Thyminose in the cytosol_0. Deoxyribokinase (EC 2.7.1.15), encoded by kb|g.236179.CDS.173 or kb|g.236179.CDS.113.
- deoxyribose-5-phosphate ⇌ Glyceraldehyde3-phosphate + Acetaldehyde in the cytosol_0. 2-Deoxy-D-ribose-5-phosphate acetaldehyde-lyase (EC 4.1.2.4), encoded by kb|g.236179.CDS.451.

Subsystem: Pentose phosphate pathway